Terpenoid backbone biosynthesis in Helicobacter bizzozeronii (strain CIII-1)
Subsystem of Path2Models BMID000000141077, a genome-scale metabolic model of Helicobacter bizzozeronii (strain CIII-1). It holds 15 reactions and 10 genes.
The model assigns no subsystems; reactions are grouped by the KEGG pathway of their KEGG reaction, so a group may be only a fragment of its pathway. Arrows are two-way because the pipeline did not curate directions.

- CoA + acetoacetyl-CoA(4-) <=> 2 acetyl-CoA(4-) in the intracellular. Acetyl-CoA:acetyl-CoA C-acetyltransferase (EC 2.3.1.16, 2.3.1.9), encoded by HBZC1_00380.
- H(+) + pyruvate + D-glyceraldehyde 3-phosphate <=> CO(2) + 1-deoxy-D-xylulose 5-phosphate(2-) in the intracellular. 1-Deoxy-D-xylulose-5-phosphate pyruvate-lyase (carboxylating) (EC 2.2.1.7), encoded by HBZC1_08740.
- H(+) + NADPH + 1-deoxy-D-xylulose 5-phosphate(2-) <=> 2-C-methyl-D-erythritol 4-phosphate(2-) + NADP(+) in the intracellular. 1-Deoxy-D-xylulose-5-phosphate isomeroreductase (EC 1.1.1.267), encoded by HBZC1_04010.
- H(+) + diphosphate(3-) + 4-CDP-2-C-methyl-D-erythritol(2-) <=> H(+) + 2-C-methyl-D-erythritol 4-phosphate(2-) + CTP(3-) in the intracellular. CTP: 2-C-Methyl-D-erythritol 4-phosphate cytidylyltransferase (EC 2.7.7.60), encoded by HBZC1_03270.
- Dimethylallyl diphosphate + H2O + NADP(+) <=> H(+) + NADPH + 1-hydroxy-2-methyl-2-(E)-butenyl 4-diphosphate in the intracellular. dimethyallyl diphosphate:NADP+ oxidoreductase (EC 1.17.1.2), encoded by HBZC1_13010.
- H(+) + 2-C-methyl-D-erythritol 2,4-cyclic diphosphate(2-) + 2 reduced ferredoxin <=> 2 oxidized ferredoxin + H2O + 1-hydroxy-2-methyl-2-(E)-butenyl 4-diphosphate in the intracellular. (E)-4-hydroxy-3-methylbut-2-en-1-yl-diphosphate:oxidized ferredoxin oxidoreductase (hydrating) (EC 1.17.7.1), encoded by HBZC1_09720.
- Dimethylallyl diphosphate + H2O + NAD(+) <=> H(+) + NADH(2-) + 1-hydroxy-2-methyl-2-(E)-butenyl 4-diphosphate in the intracellular. R08210 (EC 1.17.1.2), encoded by HBZC1_13010.
- H2O + NADP(+) + Isopentenyl diphosphate <=> H(+) + NADPH + 1-hydroxy-2-methyl-2-(E)-butenyl 4-diphosphate in the intracellular. isopentenyl-diphosphate:NAD(P)+ oxidoreductase (EC 1.17.1.2), encoded by HBZC1_13010.
- H2O + NAD(+) + Isopentenyl diphosphate <=> H(+) + NADH(2-) + 1-hydroxy-2-methyl-2-(E)-butenyl 4-diphosphate in the intracellular. isopentenyl-diphosphate:NAD+ oxidoreductase (EC 1.17.1.2), encoded by HBZC1_13010.
- H(+) + 4-CDP-2-C-methyl-D-erythritol 2-phosphate + ADP <=> 4-CDP-2-C-methyl-D-erythritol(2-) + ATP in the intracellular. ATP:4-(Cytidine 5'-diphospho)-2-C-methyl-D-erythritol 2-phosphotransferase (EC 2.7.1.148), encoded by HBZC1_09080.
- 4-CDP-2-C-methyl-D-erythritol 2-phosphate <=> 2-C-methyl-D-erythritol 2,4-cyclic diphosphate(2-) + CMP in the intracellular. 2-Phospho-4-(cytidine 5'-diphospho)-2-C-methyl-D-erythritol CMP-lyase (cyclizing) (EC 4.6.1.12), encoded by HBZC1_03270.
- Dimethylallyl diphosphate + Isopentenyl diphosphate <=> Geranyl diphosphate + diphosphate(3-) in the intracellular. GPPSYN-RXN (EC 2.5.1.1, 2.5.1.10, 2.5.1.29), encoded by HBZC1_05310.
- Geranyl diphosphate + Isopentenyl diphosphate <=> diphosphate(3-) + Farnesyl diphosphate in the intracellular. Geranyl-diphosphate:isopentenyl-diphosphate geranyltrans-transferase (EC 2.5.1.1, 2.5.1.10, 2.5.1.29), encoded by HBZC1_05310.
- Farnesyl diphosphate + 8 Isopentenyl diphosphate <=> 8 diphosphate(3-) + Undecaprenyl diphosphate in the intracellular. (2E,6E)-farnesyl-diphosphate:isopentenyl-diphosphate cistransferase (adding 8 isopentenyl units) (EC 2.5.1.31), encoded by HBZC1_01770.
- Farnesyl diphosphate + 5 Isopentenyl diphosphate <=> 5 diphosphate(3-) + all-trans-Octaprenyl diphosphate in the intracellular. (2E,6E)-farnesyl-diphosphate:isopentenyl-diphosphate farnesyltranstransferase (adding 5 isopentenyl units) (EC 2.5.1.90), encoded by HBZC1_08910.

Genes: HBZC1_00380, HBZC1_08740, HBZC1_04010, HBZC1_03270, HBZC1_09080, HBZC1_09720, HBZC1_13010, HBZC1_05310, HBZC1_01770, HBZC1_08910